iJR904 (mtefagh/sparseQFCA.jl): Purine and Pyrimidine Biosynthesis
Organism: Escherichia coli str. K-12 substr. MG1655
5 reactions and 32 genes.
The model file names no subsystems; reactions are grouped by the subsystem or pathway that their identifiers have in BiGG, VMH, KEGG or MetaCyc, so a group may be only a fragment of its pathway.

1. Dihydroorotic acid (menaquinone-8)
   4.54618e-13 2-Hydroxy-3-oxopropanoate [cytosol] + 8.03842 2-keto-4-methylthiobutyrate [cytosol] + 28.7524 C'-(3-Indolyl)-glycerol 3-phosphate [cytosol] + 8.90525e-13 3-Methyl-2-oxobutanoate [cytosol] + 8.90525e-13 L-Alanine [cytosol] + 0.00455031 ATP C10H12N5O13P3 [cytosol] + (S)-Dihydroorotate [cytosol] + 2.44914e-17 DUMP C9H11N2O8P [cytosol] + 1.05024e-12 Alpha-D-Galactose 1-phosphate [cytosol] + 1.59671 D-Glucose [cytosol] + 8.03842 L-Glutamate [cytosol] + 0.0390929 GTP C10H12N5O14P3 [cytosol] + 1.6192e-15 H2O [cytosol] + 93667.7 H+ [extracellular space] + 2.44914e-17 5,10-Methylenetetrahydrofolate [cytosol] + Menaquinone 8 [cytosol] + 4.54618e-13 NADH [cytosol] + 1.64879 5-Phospho-alpha-D-ribose 1-diphosphate [cytosol] + 7.2297e-17 L-Serine [cytosol] + 0.72731 Tetradecanoate (n-C14:0) [extracellular space] + 6.63745e-14 L-Tyrosine [cytosol] + 1.34779e-17 UDP-N-acetyl-D-glucosamine [cytosol] + 1.34779e-17 Undecaprenyl-diphospho-N-acetylmuramoyl-L-alanyl-D-glutamyl-meso-2,6-diaminopimeloyl-D-alanyl-D-alanine [cytosol] + 1.05024e-12 UDPglucose [cytosol] + 93666.7 Uracil [extracellular space] + 1.16046 Uridine [extracellular space] + 1.64879 Xanthine [cytosol] + 4.25398e-14 Xanthine [extracellular space] + 0.81473 Xanthosine [cytosol] + 0.000800838 D-Xylose [cytosol] + 2.92841e-15 D-Xylose [extracellular space] + 0.00374947 D-Xylulose [cytosol] => 0.00455031 ADP C10H12N5O10P2 [cytosol] + 8.03842 2-Oxoglutarate [cytosol] + 2.44914e-17 7,8-Dihydrofolate [cytosol] + 2.44914e-17 DTMP C10H13N2O8P [cytosol] + 1.59671 D-Fructose [cytosol] + 1.05024e-12 D-Glucose 1-phosphate [cytosol] + 28.7524 Glyceraldehyde 3-phosphate [cytosol] + 0.0390929 GDP C10H12N5O11P2 [cytosol] + 4.54618e-13 (R)-Glycerate [cytosol] + 93667.8 H+ [cytosol] + 28.7524 Indole [cytosol] + 8.03842 L-Methionine [cytosol] + Menaquinol 8 [cytosol] + 4.54618e-13 NAD+ [cytosol] + Orotate C5H3N2O4 [cytosol] + 1.6915e-15 Phosphate [cytosol] + 1.64879 Diphosphate [cytosol] + 8.90525e-13 Pyruvate [cytosol] + 7.2297e-17 L-Tryptophan [cytosol] + 0.72731 Tetradecanoate (n-C14:0) [cytosol] + 6.63745e-14 L-Tyrosine [extracellular space] + 1.34779e-17 Undecaprenyl-diphospho-N-acetylmuramoyl-(N-acetylglucosamine)-L-ala-D-glu-meso-2,6-diaminopimeloyl-D-ala-D-ala [cytosol] + 1.34779e-17 UDP C9H11N2O12P2 [cytosol] + 1.05024e-12 UDPgalactose [cytosol] + 0.0390929 UMP C9H11N2O9P [cytosol] + 93666.7 Uracil [cytosol] + 1.12137 Uridine [cytosol] + 8.90525e-13 L-Valine [cytosol] + 8.63713e-20 L-Valine [extracellular space] + 1.64879 Xanthosine 5'-phosphate [cytosol] + 0.81473 Xanthosine [extracellular space] + 0.00455031 D-Xylulose 5-phosphate [cytosol]
   Genes: pyrD and thyA and trpA and trpB and trpA and trpB and garR and fadL and tyrP and murG and galT and upp and uraA and udk and nupG and xapB and livF and livG and livM and livH and livJ and brnQ and avtA and xanP and gpt and xapB and xylA and xylA and xylB and xylF and xylG and xylH and xylE

2. Phosphoribosylglycinamide formyltransferase, EC 2.1.2.2
   10-Formyltetrahydrofolate [cytosol] + 2.01721e-14 2-Hydroxy-3-oxopropanoate [cytosol] + 4.75827e-15 C'-(3-Indolyl)-glycerol 3-phosphate [cytosol] + 0.922948 ATP C10H12N5O13P3 [cytosol] + N1-(5-Phospho-D-ribosyl)glycinamide [cytosol] + 1.03361 D-Glucose [cytosol] + 0.388642 GTP C10H12N5O14P3 [cytosol] + 0.922948 H2O [cytosol] + 2.65328 H+ [extracellular space] + 2.01721e-14 NADH [cytosol] + 1.16003 5-Phospho-alpha-D-ribose 1-diphosphate [cytosol] + 0.388642 Uridine [cytosol] + 0.922948 L-Valine [extracellular space] + 2.32133 Xanthine [extracellular space] + 1.94959e-14 Xanthosine [cytosol] + 5.26688 D-Xylose [cytosol] + 0.331948 D-Xylose [extracellular space] <=> 0.922948 ADP C10H12N5O10P2 [cytosol] + N2-Formyl-N1-(5-phospho-D-ribosyl)glycinamide [cytosol] + 1.03361 D-Fructose [cytosol] + 4.75827e-15 Glyceraldehyde 3-phosphate [cytosol] + 0.388642 GDP C10H12N5O11P2 [cytosol] + 2.01721e-14 (R)-Glycerate [cytosol] + 4.96487 H+ [cytosol] + 4.75827e-15 Indole [cytosol] + 2.01721e-14 NAD+ [cytosol] + 0.922948 Phosphate [cytosol] + 1.16003 Diphosphate [cytosol] + 5,6,7,8-Tetrahydrofolate [cytosol] + 0.388642 UMP C9H11N2O9P [cytosol] + 0.922948 L-Valine [cytosol] + 1.1613 Xanthine [cytosol] + 1.16003 Xanthosine 5'-phosphate [cytosol] + 1.94959e-14 Xanthosine [extracellular space] + 5.59883 D-Xylulose [cytosol]
   Genes: purN and trpA and trpB and garR and udk and livF and livG and livM and livH and livJ and xanP and gpt and xapB and xylA and xylA and xylE

3. Dihydoorotic acid dehydrogenase (quinone8)
   3.91715e-13 2-Hydroxy-3-oxopropanoate [cytosol] + 0.911219 2-keto-4-methylthiobutyrate [cytosol] + 14.7715 C'-(3-Indolyl)-glycerol 3-phosphate [cytosol] + 8.90525e-13 3-Methyl-2-oxobutanoate [cytosol] + 8.90525e-13 L-Alanine [cytosol] + 0.00110354 ATP C10H12N5O13P3 [cytosol] + (S)-Dihydroorotate [cytosol] + 3.5306e-17 DUMP C9H11N2O8P [cytosol] + 8.21391e-12 Alpha-D-Galactose 1-phosphate [cytosol] + 5.60406 D-Glucose [cytosol] + 0.911219 L-Glutamate [cytosol] + 0.0390929 GTP C10H12N5O14P3 [cytosol] + 1.31533e-14 H2O [cytosol] + 38.3559 H+ [extracellular space] + 3.5306e-17 5,10-Methylenetetrahydrofolate [cytosol] + 3.91715e-13 NADH [cytosol] + 2.33276 5-Phospho-alpha-D-ribose 1-diphosphate [cytosol] + Ubiquinone-8 [cytosol] + 2.88035e-17 L-Serine [cytosol] + 6.76903 Tetradecanoate (n-C14:0) [extracellular space] + 6.69936e-14 L-Tyrosine [cytosol] + 3.79859e-17 UDP-N-acetyl-D-glucosamine [cytosol] + 3.79859e-17 Undecaprenyl-diphospho-N-acetylmuramoyl-L-alanyl-D-glutamyl-meso-2,6-diaminopimeloyl-D-alanyl-D-alanine [cytosol] + 8.21391e-12 UDPglucose [cytosol] + 5.27504e-13 Uracil [cytosol] + 2.69636e-13 Uracil [extracellular space] + 32.3659 Uridine [extracellular space] + 2.33276 Xanthine [cytosol] + 0.778954 Xanthosine [cytosol] + 0.000139938 D-Xylose [cytosol] + 1.31843e-14 D-Xylose [extracellular space] + 0.000963597 D-Xylulose [cytosol] => 0.00110354 ADP C10H12N5O10P2 [cytosol] + 0.911219 2-Oxoglutarate [cytosol] + 3.5306e-17 7,8-Dihydrofolate [cytosol] + 3.5306e-17 DTMP C10H13N2O8P [cytosol] + 5.60406 D-Fructose [cytosol] + 8.21391e-12 D-Glucose 1-phosphate [cytosol] + 14.7715 Glyceraldehyde 3-phosphate [cytosol] + 0.0390929 GDP C10H12N5O11P2 [cytosol] + 3.91715e-13 (R)-Glycerate [cytosol] + 38.3961 H+ [cytosol] + 14.7715 Indole [cytosol] + 0.911219 L-Methionine [cytosol] + 3.91715e-13 NAD+ [cytosol] + Orotate C5H3N2O4 [cytosol] + 1.31821e-14 Phosphate [cytosol] + 2.33276 Diphosphate [cytosol] + 8.90525e-13 Pyruvate [cytosol] + Ubiquinol-8 [cytosol] + 2.88035e-17 L-Tryptophan [cytosol] + 6.76903 Tetradecanoate (n-C14:0) [cytosol] + 6.69936e-14 L-Tyrosine [extracellular space] + 3.79859e-17 Undecaprenyl-diphospho-N-acetylmuramoyl-(N-acetylglucosamine)-L-ala-D-glu-meso-2,6-diaminopimeloyl-D-ala-D-ala [cytosol] + 3.79859e-17 UDP C9H11N2O12P2 [cytosol] + 8.21391e-12 UDPgalactose [cytosol] + 0.0390929 UMP C9H11N2O9P [cytosol] + 32.3268 Uridine [cytosol] + 8.90524e-13 L-Valine [cytosol] + 8.01078e-19 L-Valine [extracellular space] + 2.24196e-14 Xanthine [extracellular space] + 2.33276 Xanthosine 5'-phosphate [cytosol] + 0.778954 Xanthosine [extracellular space] + 0.00110354 D-Xylulose 5-phosphate [cytosol]
   Genes: pyrD and thyA and trpA and trpB and trpA and trpB and garR and fadL and tyrP and murG and galT and upp and uraA and udk and nupG and xapB and livF and livG and livM and livH and livJ and brnQ and avtA and xanP and gpt and xapB and xylA and xylA and xylB and xylF and xylG and xylH and xylE

4. GAR transformylase-T, EC 2.1.2, 2.1.2.-
   4.60784e-14 2-Hydroxy-3-oxopropanoate [cytosol] + 2.63678e-16 C'-(3-Indolyl)-glycerol 3-phosphate [cytosol] + 1.92896 ATP C10H12N5O13P3 [cytosol] + Formate [cytosol] + N1-(5-Phospho-D-ribosyl)glycinamide [cytosol] + 1.29529 D-Glucose [cytosol] + 2.34454 GTP C10H12N5O14P3 [cytosol] + 0.928963 H2O [cytosol] + 0.110649 H+ [extracellular space] + 4.60784e-14 NADH [cytosol] + 0.386677 5-Phospho-alpha-D-ribose 1-diphosphate [cytosol] + 2.34454 Uridine [cytosol] + 0.928963 L-Valine [extracellular space] + 0.386677 Xanthine [cytosol] + 8.31234e-13 Xanthine [extracellular space] + 4.43345e-12 Xanthosine [cytosol] + 87.3662 D-Xylose [cytosol] + 0.110649 D-Xylose [extracellular space] => 1.92896 ADP C10H12N5O10P2 [cytosol] + N2-Formyl-N1-(5-phospho-D-ribosyl)glycinamide [cytosol] + 1.29529 D-Fructose [cytosol] + 2.63678e-16 Glyceraldehyde 3-phosphate [cytosol] + 2.34454 GDP C10H12N5O11P2 [cytosol] + 4.60784e-14 (R)-Glycerate [cytosol] + 4.38415 H+ [cytosol] + 2.63678e-16 Indole [cytosol] + 4.60784e-14 NAD+ [cytosol] + 1.92896 Phosphate [cytosol] + 0.386677 Diphosphate [cytosol] + 2.34454 UMP C9H11N2O9P [cytosol] + 0.928963 L-Valine [cytosol] + 0.386677 Xanthosine 5'-phosphate [cytosol] + 4.43345e-12 Xanthosine [extracellular space] + 87.4768 D-Xylulose [cytosol]
   Genes: purT and trpA and trpB and garR and udk and livF and livG and livM and livH and livJ and xanP and gpt and xapB and xylA and xylA and xylE

5. GMP reductase, EC 1.7.1.7
   GMP C10H12N5O8P + 2 H+ + NADPH + 1.04764 5-Phospho-alpha-D-ribose 1-diphosphate + 1.04764 Xanthine => IMP C10H11N4O8P + NADP+ + Ammonium + 1.04764 Diphosphate + 1.04764 Xanthosine 5'-phosphate  (cytosol)
   Genes: guaC and gpt